A KEGG organism pathway
Organism: Synechococcus sp. JA-3-3Ab (Prokaryotes > Bacteria > Cyanobacteriota > Synechococcus)
Genes are placed on KEGG's reference pathway by orthology. The organism may not use every step.

[Interactions and regulation (reference wiring, genes placed by orthology)]
  CYA_1473 [MMAB] activates Cob(II)alamin by binding.

[Genes]
  CYA_1473: putative cob(I)alamin adenosyltransferase [K00798; EC 2.5.1.17]
  metH (CYA_2411): methionine synthase [K00548; EC 2.1.1.13]

Name of this pathway: Cobalamin transport and metabolism - Synechococcus sp. JA-3-3Ab
KEGG pathway cya04980
Class: Organismal Systems > Digestive system
